Lactobacillus delbrueckii subsp. bulgaricus (Tjmoutinho/Lactobacillus): Purine metabolism
Organism: Lactobacillus delbrueckii subsp. bulgaricus
47 reactions and 33 genes.
The model file names no subsystems; reactions are grouped by the subsystem or pathway that their identifiers have in BiGG, VMH, KEGG or MetaCyc, so a group may be only a fragment of its pathway.

- H2O + Guanosine 3',5'-bis(diphosphate) → PPi + GDP in the cytosol. guanosine-3',5'-bis(diphosphate) 3'-diphosphohydrolase (EC 3.1.7.2), encoded by 1585_._15_._peg_._1166.
- ATP + AMP + H+ ⇌ 2 ADP in the cytosol. ATP:AMP phosphotransferase (EC 2.7.4.3), encoded by 1585_._15_._peg_._793.
- GTP + trdrd → H2O + dGTP + trdox in the cytosol. 2'-Deoxyguanosine 5'-triphosphate:oxydized-thioredoxin 2'-oxidoreductase (EC 1.17.4.2), encoded by 1585_._15_._peg_._618.
- H2O + L-Glutamine + PRPP → PPi + L-Glutamate + H+ + 5-Phosphoribosylamine in the cytosol. 5-phosphoribosylamine:diphosphate phospho-alpha-D-ribosyltransferase (glutamate-amidating) (EC 2.4.2.14), encoded by 1585_._15_._peg_._499.
- ATP + Glycine + 5-Phosphoribosylamine → ADP + Phosphate + H+ + GAR in the cytosol. 5-Phospho-D-ribosylamine:glycine ligase (ADP-forming) (EC 6.3.4.13), encoded by 1585_._15_._peg_._495.
- 10-Formyltetrahydrofolate + GAR ⇌ H+ + Tetrahydrofolate + N-Formyl-GAR in the cytosol. 10-Formyltetrahydrofolate:5'-phosphoribosylglycinamide formyltransferase (EC 2.1.2.2), encoded by 1585_._15_._peg_._497 or 1585_._15_._peg_._497.
- 10-Formyltetrahydrofolate + AICAR ⇌ Tetrahydrofolate + FAICAR in the cytosol. 10-Formyltetrahydrofolate:5'-phosphoribosyl-5-amino-4-imidazolecarboxamide formyltransferase (EC 2.1.2.3), encoded by 1585_._15_._peg_._496 and 1585_._15_._peg_._496.
- H2O + IMP ⇌ FAICAR in the cytosol. IMP 1,2-hydrolase (decyclizing) (EC 2.1.2.3, 3.5.4.10), encoded by 1585_._15_._peg_._496 and 1585_._15_._peg_._496.
- H2O + ATP + L-Glutamine + N-Formyl-GAR → ADP + Phosphate + L-Glutamate + H+ + 5'-Phosphoribosylformylglycinamidine in the cytosol. 5'-Phosphoribosylformylglycinamide:L-glutamine amido-ligase (ADP-forming) (EC 6.3.5.3), encoded by 1585_._15_._peg_._500 and 1585_._15_._peg_._501 and 1585_._15_._peg_._502.
- ATP + 5'-Phosphoribosylformylglycinamidine ⇌ ADP + Phosphate + H+ + AIR in the cytosol. 2-(Formamido)-N1-(5-phosphoribosyl)acetamidine cyclo-ligase (ADP-forming) (EC 6.3.3.1), encoded by 1585_._15_._peg_._498 or 1585_._15_._peg_._498.
- H2O + AMP → Phosphate + Adenosine in the cytosol. Adenosine 5'-monophosphate phosphohydrolase (EC 3.1.3.5), encoded by 1585_._15_._peg_._432.
- H2O + Adenosine ⇌ D-Ribose + Adenine in the cytosol. Adenosine ribohydrolase (EC 3.2.2.1, 3.2.2.7, 3.2.2.8), encoded by 1585_._15_._peg_._1229.
- H2O + Xanthosine ⇌ D-Ribose + XAN in the cytosol. Xanthosine ribohydrolase (EC 3.2.2.1, 3.2.2.8), encoded by 1585_._15_._peg_._1229.
- H2O + Inosine ⇌ D-Ribose + HYXN in the cytosol. Inosine ribohydrolase (EC 3.2.2.1, 3.2.2.2, 3.2.2.8), encoded by 1585_._15_._peg_._1229.
- H2O + Guanosine ⇌ D-Ribose + Guanine in the cytosol. Guanosine ribohydrolase (EC 3.2.2.1, 3.2.2.8), encoded by 1585_._15_._peg_._1229.
- PRPP + Guanine → PPi + H+ + GMP in the cytosol. GMP:diphosphate 5-phospho-alpha-D-ribosyltransferase (EC 2.4.2.22, 2.4.2.7, 2.4.2.8), encoded by 1585_._15_._peg_._255.
- NADPH + 2 H+ + GMP → NADP + NH3 + IMP in the cytosol. inosine-5'-phosphate:NADP+ oxidoreductase (aminating) (EC 1.6.6.8, 1.7.1.7), encoded by 1585_._15_._peg_._551.
- GTP + L-Aspartate + IMP → Phosphate + GDP + 2 H+ + Adenylosuccinate in the cytosol. IMP:L-aspartate ligase (GDP-forming) (EC 6.3.4.4), encoded by 1585_._15_._peg_._552.
- Adenylosuccinate ⇌ AMP + Fumarate in the cytosol. N6-(1,2-dicarboxyethyl)AMP AMP-lyase (fumarate-forming) (EC 4.3.2.2), encoded by 1585_._15_._peg_._504 or 1585_._15_._peg_._504.
- SAICAR ⇌ H+ + Fumarate + AICAR in the cytosol. 1-(5'-Phosphoribosyl)-5-amino-4-(N-succinocarboxamide)-imidazole AMP-lyase (EC 4.3.2.2), encoded by 1585_._15_._peg_._504 or 1585_._15_._peg_._504.
- H2O + IMP → Phosphate + Inosine in the cytosol. Inosine 5'-monophosphate phosphohydrolase (EC 3.1.3.5, 3.1.3.99), encoded by 1585_._15_._peg_._432.
- H2O + NAD + IMP ⇌ NADH + H+ + XMP in the cytosol. IMP:NAD+ oxidoreductase (EC 1.1.1.205), encoded by 1585_._15_._peg_._546.
- H2O + XMP → Phosphate + Xanthosine in the cytosol. Xanthosine 5'-phosphate phosphohydrolase (EC 3.1.3.5), encoded by 1585_._15_._peg_._432.
- H2O + GMP → Phosphate + Guanosine in the cytosol. Guanosine 5'-monophosphate phosphohydrolase (EC 3.1.3.5), encoded by 1585_._15_._peg_._432.
- ATP + H+ + GMP ⇌ ADP + GDP in the cytosol. ATP:GMP phosphotransferase (EC 2.7.4.8), encoded by 1585_._15_._peg_._474 or 1585_._15_._peg_._474.
- H2O + H+ + Guanine → NH3 + XAN in the cytosol. Guanine aminohydrolase (EC 3.5.4.3), encoded by 1585_._15_._peg_._1869.
- PRPP + XAN → PPi + H+ + XMP in the cytosol. XMP:pyrophosphate phosphoribosyltransferase (EC 2.4.2.22, 2.4.2.8), encoded by 1585_._15_._peg_._255 or 1585_._15_._peg_._547.
- PRPP + HYXN → PPi + H+ + IMP in the cytosol. IMP:diphosphate phospho-D-ribosyltransferase (EC 2.4.2.8), encoded by 1585_._15_._peg_._255.
- PRPP + Adenine → PPi + AMP + H+ in the cytosol. AMP:diphosphate phospho-D-ribosyltransferase (EC 2.4.2.7, 2.4.2.8), encoded by 1585_._15_._peg_._381.
- ATP + Adenosine ⇌ ADP + AMP + H+ in the cytosol. ATP:adenosine 5'-phosphotransferase (EC 2.7.1.20, 2.7.1.74), encoded by 1585_._15_._peg_._1576.
- H2O + H+ + Adenosine → NH3 + Inosine in the cytosol. Adenosine aminohydrolase (EC 3.5.4.4), encoded by 1585_._15_._peg_._1869.
- ATP + L-Aspartate + 5'-Phosphoribosyl-4-carboxy-5-aminoimidazole → ADP + Phosphate + H+ + SAICAR in the cytosol. 1-(5-Phosphoribosyl)-5-amino-4-carboxyimidazole:L-aspartate ligase (ADP-forming) (EC 6.3.2.6), encoded by 1585_._15_._peg_._503 or 1585_._15_._peg_._498.
- H2O + ADPribose → AMP + 2 H+ + ribose-5-phosphate in the cytosol. ADPribose ribophosphohydrolase (EC 3.6.1.-, 3.6.1.13, 3.6.1.21), encoded by 1585_._15_._peg_._1115 or 1585_._15_._peg_._48.
- ATP + GTP ⇌ AMP + 2 H+ + Guanosine 5'-triphosphate,3'-diphosphate in the cytosol. ATP:GTP 3'-diphosphotransferase (EC 2.7.6.5), encoded by 1585_._15_._peg_._1166 or (1585_._15_._peg_._1179 or 1585_._15_._peg_._214).
- ATP → PPi + H+ + cAMP in the cytosol. ATP diphosphate-lyase (cyclizing; 3',5'-cyclic-AMP-forming) (EC 4.6.1.1), encoded by 1585_._15_._peg_._215 or 1585_._15_._peg_._215.
- H2O + 2',3'-Cyclic AMP → H+ + 3'-AMP in the cytosol. 2',3'-Cyclic AMP 3'-nucleotidohydrolase (EC 3.1.4.16), encoded by 1585_._15_._peg_._1222.
- H2O + 2',3'-Cyclic GMP → H+ + Gp in the cytosol. 2',3'-Cyclic GMP 3'-nucleotidohydrolase (EC 3.1.4.16), encoded by 1585_._15_._peg_._1222.
- H2O + 5-Hydroxyisourate → H+ + 5-Hydroxy-2-oxo-4-ureido-2,5-dihydro-1H-imidazole-5-carboxylate in the cytosol. 5-Hydroxyisourate amidohydrolase (EC 3.5.2.17), encoded by 1585_._15_._peg_._1254.
- 5-Hydroxy-2-oxo-4-ureido-2,5-dihydro-1H-imidazole-5-carboxylate → CO2 + (R)-Allantoin in the cytosol. rxn04457, no gene assigned.
- ATP + trdrd → H2O + dATP + trdox in the cytosol. 2'-Deoxyadenosine 5'-triphosphate:oxydized-thioredoxin 2'-oxidoreductase (EC 1.17.4.2), encoded by 1585_._15_._peg_._618.
- H2O + dGMP → Phosphate + Deoxyguanosine in the cytosol. 2'-Deoxyguanosine 5'-monophosphate phosphohydrolase (EC 3.1.3.5), encoded by 1585_._15_._peg_._432.
- ATP + Deoxyguanosine ⇌ ADP + H+ + dGMP in the cytosol. ATP:deoxyguanosine 5'-phosphotransferase (EC 2.7.1.113), encoded by ((1585_._15_._peg_._1304 or 1585_._15_._peg_._1305) and (1585_._15_._peg_._1304 or 1585_._15_._peg_._1305)) or (1585_._15_._peg_._1304 or 1585_._15_._peg_._1305).
- ATP + H+ + dGMP ⇌ ADP + dGDP in the cytosol. ATP:(d)GMP phosphotransferase (EC 2.7.4.12, 2.7.4.8), encoded by 1585_._15_._peg_._474 or 1585_._15_._peg_._474.
- ATP + Deoxyadenosine ⇌ ADP + H+ + dAMP in the cytosol. ATP:deoxyadenosine 5'-phosphotransferase (EC 2.7.1.76), encoded by (1585_._15_._peg_._1304 or 1585_._15_._peg_._1305) and (1585_._15_._peg_._1304 or 1585_._15_._peg_._1305).
- ATP + H+ + dAMP ⇌ ADP + dADP in the cytosol. ATP:dAMP phosphotransferase (EC 2.7.4.11, 2.7.4.3), encoded by 1585_._15_._peg_._793.
- H2O + dAMP → Phosphate + Deoxyadenosine in the cytosol. 2'-Deoxyadenosine 5'-monophosphate phosphohydrolase (EC 3.1.3.5), encoded by 1585_._15_._peg_._432.
- H2O + H+ + Deoxyadenosine → NH3 + Deoxyinosine in the cytosol. Deoxyadenosine aminohydrolase (EC 3.5.4.4), encoded by 1585_._15_._peg_._1869.

Genes: 1585_._15_._peg_._255, 1585_._15_._peg_._504, 1585_._15_._peg_._1166, 1585_._15_._peg_._551, 1585_._15_._peg_._793, 1585_._15_._peg_._432, 1585_._15_._peg_._618, 1585_._15_._peg_._1304, 1585_._15_._peg_._1305, 1585_._15_._peg_._1229, 1585_._15_._peg_._381, 1585_._15_._peg_._499, 1585_._15_._peg_._552, 1585_._15_._peg_._474, 1585_._15_._peg_._503, 1585_._15_._peg_._498, 1585_._15_._peg_._547, 1585_._15_._peg_._496, 1585_._15_._peg_._1115, 1585_._15_._peg_._48, 1585_._15_._peg_._495, 1585_._15_._peg_._1179, 1585_._15_._peg_._214, 1585_._15_._peg_._215, 1585_._15_._peg_._1222, 1585_._15_._peg_._546, 1585_._15_._peg_._500, 1585_._15_._peg_._501, 1585_._15_._peg_._502, 1585_._15_._peg_._1576, 1585_._15_._peg_._1254, 1585_._15_._peg_._1869, 1585_._15_._peg_._497